AGORA 1.03 Prevotella intermedia 17: Methionine and cysteine metabolism
Organism: Prevotella intermedia 17
7 reactions and 4 genes.

1. S-adenosylhomocysteine nucleosidase reversible, EC 3.2.2.9
   S-Adenosyl-L-homocysteine + Water <-> Adenine + S-Ribosyl-L-homocysteine  (cytosol)
   Genes: (g.26179.CDS.2097) and (g.26179.CDS.2097)

2. ribosylhomocysteinase
   Water + S-Ribosyl-L-homocysteine -> L-homocysteine + D-ribose  (cytosol)

3. Cystathionine Beta-Synthase, EC 4.2.1.22
   L-homocysteine + L-serine -> L-cystathionine + Water  (cytosol)

4. Cystathionine G-Lyase, EC 4.4.1.1
   L-cystathionine + Water -> 2-Oxobutanoate + L-cysteine + Ammonium  (cytosol)

5. S-ribosylhomocysteine cleavage enzyme, EC 4.4.1.21
   S-Ribosyl-L-homocysteine -> 4,5-dihydroxy-2,3-pentanedione + L-homocysteine  (cytosol)
   Genes: g.26179.CDS.2194

6. Methionine Adenosyltransferase, EC 2.5.1.6
   ATP + Water + L-methionine -> S-Adenosyl-L-methionine + hydrogenphosphate + Diphosphate  (cytosol)
   Genes: g.26179.CDS.1308

7. L-Serine Ammonia-Lyase Ec:4.3.1.17
   L-serine -> Ammonium + pyruvate  (cytosol)
   Genes: g.26179.CDS.520

Genes: g.26179.CDS.2097, g.26179.CDS.1308, g.26179.CDS.2194, g.26179.CDS.520